One subsystem of Integrated_model_2008_MOPS_acetate_lb1000_GPR_C0605_bio080 (medeirosfilho1/Integration-paeruginosa), a genome-scale metabolic model of Pseudomonas aeruginosa PAO1: 15 reactions.
The model file names no subsystems; reactions are grouped by the subsystem or pathway that their identifiers have in BiGG, VMH, KEGG or MetaCyc, so a group may be only a fragment of its pathway.

1. Glycine oxidase, EC 1.4.3.19, 1.4.3.3
   Glycine + H2O + O2 -> Glyoxylate + Hydrogen peroxide + Ammonium  (cytosol)

2. Glycine oxidase, EC 1.4.3.19, 1.4.3.3
   Glycine + H2O + O2 -> Glyoxylate + Hydrogen peroxide + Ammonium  (cytosol)

3. Glycine oxidase, EC 1.4.3.19, 1.4.3.3
   Glycine + H2O + O2 -> Glyoxylate + Hydrogen peroxide + Ammonium  (cytosol)

4. Glycine oxidase, EC 1.4.3.19, 1.4.3.3
   Glycine + H2O + O2 -> Glyoxylate + Hydrogen peroxide + Ammonium  (cytosol)

5. Glycine oxidase, EC 1.4.3.19, 1.4.3.3
   Glycine + H2O + O2 -> Glyoxylate + Hydrogen peroxide + Ammonium  (cytosol)

6. Glycine oxidase, EC 1.4.3.19, 1.4.3.3
   Glycine + H2O + O2 -> Glyoxylate + Hydrogen peroxide + Ammonium  (cytosol)

7. Glycine oxidase, EC 1.4.3.19, 1.4.3.3
   Glycine + H2O + O2 -> Glyoxylate + Hydrogen peroxide + Ammonium  (cytosol)

8. Glycine oxidase, EC 1.4.3.19, 1.4.3.3
   Glycine + H2O + O2 -> Glyoxylate + Hydrogen peroxide + Ammonium  (cytosol)

9. Glycine oxidase, EC 1.4.3.19, 1.4.3.3
   Glycine + H2O + O2 -> Glyoxylate + Hydrogen peroxide + Ammonium  (cytosol)

10. Glycine oxidase, EC 1.4.3.19, 1.4.3.3
   Glycine + H2O + O2 -> Glyoxylate + Hydrogen peroxide + Ammonium  (cytosol)

11. Glycine oxidase, EC 1.4.3.19, 1.4.3.3
   Glycine + H2O + O2 -> Glyoxylate + Hydrogen peroxide + Ammonium  (cytosol)

12. Glycine oxidase, EC 1.4.3.19, 1.4.3.3
   Glycine + H2O + O2 -> Glyoxylate + Hydrogen peroxide + Ammonium  (cytosol)

13. Glycine oxidase, EC 1.4.3.19, 1.4.3.3
   Glycine + H2O + O2 -> Glyoxylate + Hydrogen peroxide + Ammonium  (cytosol)

14. Glycine oxidase, EC 1.4.3.19, 1.4.3.3
   Glycine + H2O + O2 -> Glyoxylate + Hydrogen peroxide + Ammonium  (cytosol)

15. Glycine oxidase, EC 1.4.3.19, 1.4.3.3
   Glycine + H2O + O2 -> Glyoxylate + Hydrogen peroxide + Ammonium  (cytosol)

Subsystem: Glyoxylate and dicarboxylate metabolism